Pathway: Nitrogen cycle - Niabella ginsenosidivorans
KEGG pathway nia01310
Organism: Niabella ginsenosidivorans (Prokaryotes > Bacteria > Bacteroidota > Niabella)
The steps and any description are KEGG's general ones. This genome's genes are matched to them by orthology.
Class: Pathway map

[Assimilatory nitrate reduction, nitrate => ammonia (module M00531, partly present)]
1. Nitrate => Nitrite. Nitrite + H2O + 2 Oxidized ferredoxin <=> Nitrate + 2 Reduced ferredoxin (R00791, EC 1.7.7.2). Catalysed by ferredoxin-nitrate reductase: A8C56_01260.
2. Nitrite => Ammonia. Ammonia + 3 NAD+ + 2 H2O <=> Nitrite + 3 NADH + 3 H+ (R00787, EC 1.7.1.15). Catalysed by nitrite reductase (NADH) large subunit: A8C56_01240; nitrite reductase (NADH) small subunit: A8C56_01235.
